370_genome (pavan-kumar-s/community_modelling): L-isoleucine biosynthesis II
Organism: an organism or community that the file does not name
15 reactions and 6 genes.

1. L-Leucine:2-oxoglutarate aminotransferase (rxn00806_c0), EC 2.6.1.42
   2-Oxoglutarate + L-Leucine <-> L-Glutamate + 4MOP  (cytosol)
   Genes: NODE_1_553778_554845 or NODE_1_156009_157103

2. L-Valine:2-oxoglutarate aminotransferase (rxn00903_c0), EC 2.6.1.42
   2-Oxoglutarate + L-Valine <-> L-Glutamate + 3-Methyl-2-oxobutanoate  (cytosol)
   Genes: NODE_1_553778_554845 or NODE_1_156009_157103

3. L-Isoleucine:2-oxoglutarate aminotransferase (rxn01575_c0), EC 2.6.1.42
   2-Oxoglutarate + L-Isoleucine <-> L-Glutamate + 3MOP  (cytosol)
   Genes: NODE_1_553778_554845 or NODE_1_156009_157103

4. 2,3-Dihydroxy-3-methylbutanoate hydro-lyase (rxn00898_c0), EC 4.2.1.9
   2,3-Dihydroxy-isovalerate -> H2O + 3-Methyl-2-oxobutanoate  (cytosol)
   Genes: NODE_2_202872_201013

5. (R)-2,3-Dihydroxy-3-methylbutanoate hydro-lyase (rxn15467_c0), EC 4.2.1.9
   (2R)-2,3-dihydroxy-3-methylbutanoate -> H2O + 3-Methyl-2-oxobutanoate  (cytosol)
   Genes: NODE_2_202872_201013

6. pyruvate:pyruvate acetaldehydetransferase (decarboxylating) (rxn00003_c0), EC 2.2.1.6, 4.1.3.18
   2 Pyruvate + H+ -> CO2 + ALCTT  (cytosol)
   Genes: NODE_3_59300_61060

7. 2-Acetolactate pyruvate-lyase (carboxylating) (rxn02185_c0), EC 2.2.1.6, 4.1.3.18
   ALCTT + TPP <-> Pyruvate + 2-Hydroxyethyl-ThPP  (cytosol)
   Genes: NODE_3_59300_61060

8. pyruvate:thiamin diphosphate acetaldehydetransferase (decarboxylating) (rxn00011_c0), EC 2.2.1.6, 4.1.3.18
   Pyruvate + H+ + TPP -> CO2 + 2-Hydroxyethyl-ThPP  (cytosol)
   Genes: NODE_3_59300_61060

9. (S)-2-Aceto-2-hydroxybutanoate pyruvate-lyase (carboxylating) (rxn03194_c0), EC 2.2.1.6, 4.1.3.18
   2-Hydroxyethyl-ThPP + 2-Oxobutyrate <-> TPP + 2-Aceto-2-hydroxybutanoate  (cytosol)
   Genes: NODE_3_59300_61060

10. (S)-2-Acetolactate pyruvate-lyase (carboxylating) (rxn15491_c0), EC 2.2.1.6, 4.1.3.18
   TPP + (2S)-2-hydroxy-2-methyl-3-oxobutanoate <-> Pyruvate + 2-Hydroxyethyl-ThPP  (cytosol)
   Genes: NODE_3_59300_61060

11. pyruvate:2-oxobutanoate acetaldehydetransferase (decarboxylating) (rxn08043_c0), EC 2.2.1.6, 4.1.3.18
   Pyruvate + H+ + 2-Oxobutyrate -> CO2 + 2-Aceto-2-hydroxybutanoate  (cytosol)
   Genes: NODE_3_59300_61060

12. ketol-acid reductoisomerase (2-Acetolactate) (rxn08764_c0), EC 1.1.1.86, 1.1.1.89
   H+ + NADPH + 2-Aceto-2-hydroxybutanoate <-> NADP + 2,3-Dihydroxy-3-methylvalerate  (cytosol)
   Genes: NODE_3_315183_314134 or NODE_3_316664_315615

13. (R)-2,3-Dihydroxy-3-methylpentanoate hydro-lyase (rxn03437_c0), EC 4.2.1.9
   2,3-Dihydroxy-3-methylvalerate -> H2O + 3MOP  (cytosol)
   Genes: NODE_2_202872_201013

14. dihydroxy-acid dehydratase (2,3-dihydroxy-3-methylpentanoate) (rxn09889_c0), EC 4.2.1.9
   2,3-Dihydroxy-3-methylvalerate -> H2O + (R)-2-Oxo-3-methylpentanoate  (cytosol)
   Genes: NODE_2_202872_201013

15. pyruvate:pyruvate acetaldehydetransferase (decarboxylating) (rxn15021_c0), EC 2.2.1.6, 4.1.3.18
   2 Pyruvate + H+ -> CO2 + (2S)-2-hydroxy-2-methyl-3-oxobutanoate  (cytosol)
   Genes: NODE_3_59300_61060

Genes: NODE_3_59300_61060, NODE_1_553778_554845, NODE_1_156009_157103, NODE_2_202872_201013, NODE_3_315183_314134, NODE_3_316664_315615